1950516.0 (lanl/friendlyNets): Exchange and demand reactions
Organism: Bacteroidales bacterium UBA3764
99 reactions.

Boundary reactions, extracellular space, both ways: H+; Adenosine; Fumarate; Succinate; L-alanylglycine; Deoxyuridine; ala-L-Thr-L; PPi; ala-L-glu-L; Salicin; Cbl; Inosine; GLUM; D-Fructose; Cytidine; L-Leucine; Thymidine; L-Arabinose; D-Mannitol; chromate; Cys-Gly; NH3; L-Arginine; Ornithine; Maltose; K+; Nicotinamide ribonucleotide; Glycerol; Gly-Met; Phosphate; Deoxyadenosine; Zn2+; Uridine; ala-L-asp-L; Deoxycytidine; Sucrose; Dulcose; Gly-Phe; Xylose; N-Acetyl-D-glucosamine; Gly-Cys; Ursin; Deoxyguanosine; Gly-Gln; Deoxyinosine; Sorbitol; Vitamin B12r; Galactose; Glycine; Na+; D-Mannose; Fe2+; Thyminose; Gly-Tyr; Cl-; Ala-Leu; gly-asp-L; D-Glucose; TRHL; D-Ribose; gly-pro-L; Sulfate; Gly-Leu; L-Isoleucine; BIOT; Vitamin B12; gly-glu-L; Ala-Gln; met-L-ala-L; L-Valine; gly-asn-L; Ala-His; L-Rhamnose; Calomide; Ala-Ala; Oxalate; Formate; H2O; Mg; fe3; O2; CO2.
Boundary reactions, cytosol, leaves the system: Biomass; glycogen(n-1); S-Adenosyl-4-methylthio-2-oxobutanoate.
Boundary reactions, extracellular space, enters the system: Mn2+; Folate; Myristic acid; Butyrate; L-Tryptophan; Thiamine phosphate; Cu2+; Co2+; Ca2+; CoA; 8-Amino-7-oxononanoate; Heme; 1,2-Diacyl-sn-glycerol dioctadecanoyl.
Boundary reactions, extracellular space, leaves the system: 7-8-Diaminononanoate.